Prokaryote_Universal (emmamglass/reconstructor): taxol biosynthesis
Organism: an organism or community that the file does not name
7 reactions.
The model file names no subsystems; reactions are grouped by the subsystem or pathway that their identifiers have in BiGG, VMH, KEGG or MetaCyc, so a group may be only a fragment of its pathway.

1. RXN-8857 (rxn25197_c), EC 2.3.1.-
   Baccatin III + (3R)-3-amino-3-phenylpropanoyl-CoA <=> CoA + N-debenzoyl-(3'-RS)-2'-deoxytaxol  (cytosol)

2. N-debenzoyl-(3'-RS)-2'-deoxytaxol hydroxylase (rxn22191_c)
   H2O + N-debenzoyl-(3'-RS)-2'-deoxytaxol <=> 2 H+ + 3'-N-Debenzoyltaxol  (cytosol)

3. rxn47456_c
   O2 + Red-NADPH-Hemoprotein-Reductases + N-debenzoyl-(3'-RS)-2'-deoxytaxol <=> H2O + H+ + Flavin + 3'-N-Debenzoyltaxol  (cytosol)

4. rxn45029_c, EC 1.14.13.146
   O2 + 5alpha-Acetoxytaxa-4(20),11(12)-dien-10beta-ol + Red-NADPH-Hemoprotein-Reductases <=> H2O + H+ + Flavin + 10beta,14beta-Dihydroxytaxa-4(20),11-dien-5alpha-yl acetate  (cytosol)

5. rxn45526_c, EC 1.14.99.37
   O2 + Taxa-4,11-diene + Red-NADPH-Hemoprotein-Reductases <=> H2O + H+ + Taxa-4(20),11(12)-dien-5alpha-ol + Flavin  (cytosol)

6. rxn46178_c, EC 1.14.14.106
   O2 + Taxa-4(20),11(12)-dien-5alpha-ol + Red-NADPH-Hemoprotein-Reductases <=> H2O + H+ + Taxa-4(20),11(12)-dien-5alpha,13alpha-diol + Flavin  (cytosol)

7. rxn48051_c, EC 1.14.14.105
   O2 + Taxa-4(20),11(12)-dien-5alpha-yl acetate + Red-NADPH-Hemoprotein-Reductases <=> H2O + H+ + 5alpha-Acetoxytaxa-4(20),11(12)-dien-10beta-ol + Flavin  (cytosol)